One subsystem of AA7 (Toepfer-Lab/C7-maize-syncom), a genome-scale metabolic model of an organism or community that the file does not name: 4 reactions and 7 genes.
The model file names no subsystems; reactions are grouped by the subsystem or pathway that their identifiers have in BiGG, VMH, KEGG or MetaCyc, so a group may be only a fragment of its pathway.

- 3-Hydroxypropanal + H+ + NADH ⇌ 1,3-Propanediol + NAD+ in the cytosol. 1,3-propanediol dehydrogenase (EC 1.1.1.202), encoded by WP_079228475.1.
- FAD + Glycerol 3-phosphate ⇌ Dihydroxyacetone phosphate + FADH2 in the cytosol. Glycerol-3-phosphate dehydrogenase (FAD) (EC 1.1.5.3, 1.1.99.5), encoded by WP_079227628.1 or WP_079229943.1.
- Myo-Inositol + NAD+ → 2-Inosose + H+ + NADH in the cytosol. Inositol 2-dehydrogenase (EC 1.1.1.18), encoded by WP_079228662.1.
- Acetoacetate + Succinyl-CoA ⇌ Acetoacetyl-CoA + Succinate in the cytosol. 3-oxoacid CoA-transferase (Succinyl-CoA: acetoacetate) (EC 2.8.3.5), encoded by WP_079230342.1 or (WP_027916752.1 and WP_079227902.1).

Subsystem: Central Metabolism